One subsystem of C_beijerinckii_791 (DriesClose/Validation-PaRMMoSaHN), a genome-scale metabolic model of an organism or community that the file does not name: 29 reactions and 6 genes.

1. Succinyl-CoA:acetyl-CoA C-acyltransferase, EC 2.3.1.9, 2.3.1.16
   CoA + 3-Oxoadipyl-CoA -> Acetyl-CoA + Succinyl-CoA  (cytosol)
   Genes: HFBJIN_02335 or HFBJIN_18645

2. acetyl-CoA:propanoyl-CoA 2-C-acetyltransferase, EC 2.3.1.9, 2.3.1.16
   Acetyl-CoA + Propionyl-CoA <-> CoA + 2-Methylacetoacetyl-CoA  (cytosol)
   Genes: HFBJIN_02335 or HFBJIN_18645

3. butanoyl-CoA:acetyl-CoA C-butanoyltransferase, EC 2.3.1.9, 2.3.1.16
   Acetyl-CoA + Butyryl-CoA <-> CoA + 3-Oxohexanoyl-CoA  (cytosol)
   Genes: HFBJIN_02335 or HFBJIN_18645

4. (3R)-3-Hydroxyacyl-CoA:NADP+ oxidoreductase, EC 1.1.1.36
   H+ + NADPH + 3-Oxohexanoyl-CoA <-> NADP + (R)-Hydroxyhexanoyl-CoA  (cytosol)
   Genes: HFBJIN_05825

5. Octanoyl-CoA:acetyl-CoA C-acyltransferase, EC 2.3.1.9, 2.3.1.16
   Acetyl-CoA + Octanoyl-CoA <-> CoA + 3-Oxodecanoyl-CoA  (cytosol)
   Genes: HFBJIN_02335 or HFBJIN_18645

6. (3R)-3-Hydroxyacyl-CoA:NADP+ oxidoreductase, EC 1.1.1.36
   H+ + NADPH + 3-Oxodecanoyl-CoA <-> NADP + (R)-Hydroxydecanoyl-CoA  (cytosol)
   Genes: HFBJIN_05825

7. myristoyl-CoA:acetylCoA C-myristoyltransferase, EC 2.3.1.9, 2.3.1.16
   Acetyl-CoA + Myristoyl-CoA <-> CoA + 3-Oxopalmitoyl-CoA  (cytosol)
   Genes: HFBJIN_02335 or HFBJIN_18645

8. Decanoyl-CoA:acetyl-CoA C-acyltransferase, EC 2.3.1.9, 2.3.1.16
   Acetyl-CoA + Decanoyl-CoA <-> CoA + 3-Oxododecanoyl-CoA  (cytosol)
   Genes: HFBJIN_02335 or HFBJIN_18645

9. (R)-Hydroxyacyl-CoA:NADP oxidoreductase, EC 1.1.1.36
   H+ + NADPH + 3-Oxododecanoyl-CoA <-> NADP + (R)-3-Hydroxydodecanoyl-CoA  (cytosol)
   Genes: HFBJIN_05825

10. Hexanoyl-CoA:acetyl-CoA C-acyltransferase, EC 2.3.1.9, 2.3.1.16
   Acetyl-CoA + Hexanoyl-CoA <-> CoA + 3-Oxooctanoyl-CoA  (cytosol)
   Genes: HFBJIN_02335 or HFBJIN_18645

11. (3R)-3-Hydroxyacyl-CoA:NADP+ oxidoreductase, EC 1.1.1.36
   H+ + NADPH + 3-Oxooctanoyl-CoA <-> NADP + (R)-Hydroxyoctanoyl-CoA  (cytosol)
   Genes: HFBJIN_05825

12. rxn03796, EC 2.3.1.9, 2.3.1.16
   CoA + Benzoyl acetyl-CoA <-> H+ + Acetyl-CoA + Benzoyl-CoA  (cytosol)
   Genes: HFBJIN_02335 or HFBJIN_18645

13. Acyl-CoA:acetyl-CoA C-acyltransferase, EC 2.3.1.9, 2.3.1.16
   Acetyl-CoA + Acyl-CoA <-> CoA + 3-Oxoacyl-CoA  (cytosol)
   Genes: HFBJIN_02335 or HFBJIN_18645

14. (3R)-3-Hydroxyacyl-CoA:NADP+ oxidoreductase, EC 1.1.1.36
   NADP + (R)-3-Hydroxyacyl-CoA <-> H+ + NADPH + 3-Oxoacyl-CoA  (cytosol)
   Genes: HFBJIN_05825

15. Lauroyl-CoA:acetyl-CoA C-acyltransferase, EC 2.3.1.9, 2.3.1.16
   Acetyl-CoA + Lauroyl-CoA <-> CoA + 3-Oxotetradecanoyl-CoA  (cytosol)
   Genes: HFBJIN_02335 or HFBJIN_18645

16. (3R)-3-Hydroxyacyl-CoA:NADP+ oxidoreductase, EC 1.1.1.36
   H+ + NADPH + 3-Oxotetradecanoyl-CoA <-> NADP + (R)-3-hydroxytetradecanoyl-coa  (cytosol)
   Genes: HFBJIN_05825

17. rxn07681, EC 2.3.1.9, 2.3.1.16
   Acetyl-CoA + OPC6-CoA <-> CoA + 3-Oxo-OPC8-CoA  (cytosol)
   Genes: HFBJIN_02335 or HFBJIN_18645

18. rxn07685, EC 2.3.1.9, 2.3.1.16
   Acetyl-CoA + OPC4-CoA <-> CoA + 3-Oxo-OPC6-CoA  (cytosol)
   Genes: HFBJIN_02335 or HFBJIN_18645

19. rxn07689, EC 2.3.1.9, 2.3.1.16
   Acetyl-CoA + (+)-7-Isojasmonic acid CoA <-> CoA + 3-Oxo-OPC4-CoA  (cytosol)
   Genes: HFBJIN_02335 or HFBJIN_18645

20. rxn07727, EC 2.3.1.9, 2.3.1.16
   Acetyl-CoA + (4Z,7Z,10Z,13Z,16Z,19Z)-Docosahexaenoyl-CoA <-> CoA + (6Z,9Z,12Z,15Z,18Z,21Z)-3-Oxotetracosahexa-6,9,12,15,18,21-enoyl-CoA  (cytosol)
   Genes: HFBJIN_02335 or HFBJIN_18645

21. rxn07743, EC 2.3.1.9, 2.3.1.16
   Acetyl-CoA + (4Z,7Z,10Z,13Z,16Z)-Docosapentaenoyl-CoA <-> CoA + (6Z,9Z,12Z,15Z,18Z)-3-Oxotetracosapenta-6,9,12,15,18-enoyl-CoA  (cytosol)
   Genes: HFBJIN_02335 or HFBJIN_18645

22. 7-methyl-3-oxo-6-octenoyl-CoA:acetyl-CoA C-acyltransferase, EC 2.3.1.9, 2.3.1.16
   CoA + 7-Methyl-3-oxo-6-octenoyl-CoA <-> Acetyl-CoA + 5-Methylhex-4-enoyl-CoA  (cytosol)
   Genes: HFBJIN_02335 or HFBJIN_18645

23. 3-methylcrotonyl-CoA:acetyl-CoA C-acyltransferase, EC 2.3.1.9, 2.3.1.16
   CoA + 5-Methyl-3-oxo-4-hexenoyl-CoA <-> H+ + Acetyl-CoA + Dimethylacryloyl-CoA  (cytosol)
   Genes: HFBJIN_02335 or HFBJIN_18645

24. Butanoate:CoA ligase (AMP-forming), EC 6.2.1.3
   ATP + CoA + Butyrate -> PPi + H+ + AMP + Butyryl-CoA  (cytosol)
   Genes: HFBJIN_10905

25. acetyl-CoA C-acyltransferase, putative / 3-ketoacyl-CoA thiolase, putative, EC 2.3.1.9, 2.3.1.16
   CoA + 3alpha,7alpha-Dihydroxy-5beta-24-oxocholestanoyl-CoA -> Propionyl-CoA + Chenodeoxyglycocholoyl-CoA  (cytosol)
   Genes: HFBJIN_02335 or HFBJIN_18645

26. 3-ketoacyl-CoA thiolase, EC 2.3.1.9, 2.3.1.16
   CoA + 3-Oxostearoyl-CoA -> H+ + Acetyl-CoA + Palmitoyl-CoA  (cytosol)
   Genes: HFBJIN_02335 or HFBJIN_18645

27. 3_Hydroxybutyryl_CoA_reductase, EC 1.1.1.36
   NAD + M_3_Hydroxybutyryl_CoA <-> 2 H+ + NADH + Acetoacetyl-CoA  (cytosol)
   Genes: HFBJIN_05825

28. (R)-3-Hydroxybutanoyl-CoA:NADP+ oxidoreductase, EC 1.1.1.36
   H+ + NADPH + Acetoacetyl-CoA -> NADP + (R)-3-Hydroxybutanoyl-CoA  (cytosol)
   Genes: HFBJIN_05825

29. (S)-3-Hydroxybutanoyl-CoA:NADP+ oxidoreductase, EC 1.1.1.157
   2 H+ + NADPH + Acetoacetyl-CoA -> NADP + 3-Hydroxybutanoyl-CoA  (cytosol)
   Genes: HFBJIN_01740 or HFBJIN_05825 or HFBJIN_19555

Subsystem: 4-oxopentanoate degradation